Inositol phosphate metabolism in Staphylococcus sciuri subsp sciuri Z8
Subsystem of AGORA2 Staphylococcus sciuri subsp sciuri Z8, a genome-scale metabolic model of Staphylococcus sciuri subsp sciuri Z8, version 2.01. It holds 3 reactions and 1 gene.

- Water + 1D-myo-inositol 1-phosphate(2-) → myo-inositol + hydrogenphosphate in the cytosol. Myo-Inositol 1-Phosphatase (EC 3.1.3.25), encoded by g.244081.CDS.1305.
- Water + 1D-myo-inositol 3-phosphate(2-) → myo-inositol + hydrogenphosphate in the cytosol. Myo-Inositol 3-Phosphatase (EC 3.1.3.25), encoded by g.244081.CDS.1305.
- Water + 1D-myo-inositol 4-phosphate(2-) → myo-inositol + hydrogenphosphate in the cytosol. Myo-Inositol 4-Phosphatase (EC 3.1.3.25), encoded by g.244081.CDS.1305.